Fatty acid biosynthesis (odd-chain) in Homo sapiens
Subsystem of MCF7_ecModel_deletions_AcCoA (SysBioChalmers/EnzymeConstrained_humanModels), a genome-scale metabolic model of Homo sapiens. It holds 29 reactions and 1 gene.

- [ACP] [cytosol] + propanoyl-CoA [cytosol] + 6.61376e-11 prot_P49327 [extracellular] -> CoA [cytosol] + propanoyl-[ACP] [cytosol]. (No1), encoded by FASN.
- malonyl-[ACP] [cytosol] + propanoyl-[ACP] [cytosol] + 6.61376e-11 prot_P49327 [extracellular] -> [ACP] [cytosol] + 3-oxopentanoyl-[ACP] [cytosol] + CO2 [cytosol]. (No1), encoded by FASN.
- 3-oxopentanoyl-[ACP] [cytosol] + H+ [cytosol] + NADPH [cytosol] + 8.05854e-07 prot_P49327 [extracellular] -> 3-hydroxypentanoyl-[ACP] [cytosol] + NADP+ [cytosol]. (No1), encoded by FASN.
- 3-hydroxypentanoyl-[ACP] [cytosol] + 6.61376e-11 prot_P49327 [extracellular] -> (2E)-pentenoyl-[ACP] [cytosol] + H2O [cytosol]. (No1), encoded by FASN.
- (2E)-pentenoyl-[ACP] [cytosol] + H+ [cytosol] + NADPH [cytosol] + 8.05854e-07 prot_P49327 [extracellular] -> NADP+ [cytosol] + pentanoyl-[ACP] [cytosol]. (No1), encoded by FASN.
- malonyl-[ACP] [cytosol] + pentanoyl-[ACP] [cytosol] + 6.61376e-11 prot_P49327 [extracellular] -> [ACP] [cytosol] + 3-oxoheptanoyl-[ACP] [cytosol] + CO2 [cytosol]. (No1), encoded by FASN.
- 3-oxoheptanoyl-[ACP] [cytosol] + H+ [cytosol] + NADPH [cytosol] + 8.05854e-07 prot_P49327 [extracellular] -> 3-hydroxyheptanoyl-[ACP] [cytosol] + NADP+ [cytosol]. (No1), encoded by FASN.
- 3-hydroxyheptanoyl-[ACP] [cytosol] + 6.61376e-11 prot_P49327 [extracellular] -> (2E)-heptenoyl-[ACP] [cytosol] + H2O [cytosol]. (No1), encoded by FASN.
- (2E)-heptenoyl-[ACP] [cytosol] + H+ [cytosol] + NADPH [cytosol] + 8.05854e-07 prot_P49327 [extracellular] -> heptanoyl-[ACP] [cytosol] + NADP+ [cytosol]. (No1), encoded by FASN.
- heptanoyl-[ACP] [cytosol] + malonyl-[ACP] [cytosol] + 6.61376e-11 prot_P49327 [extracellular] -> [ACP] [cytosol] + 3-oxononanoyl-[ACP] [cytosol] + CO2 [cytosol]. (No1), encoded by FASN.
- 3-oxononanoyl-[ACP] [cytosol] + H+ [cytosol] + NADPH [cytosol] + 8.05854e-07 prot_P49327 [extracellular] -> 3-hydroxynonanoyl-[ACP] [cytosol] + NADP+ [cytosol]. (No1), encoded by FASN.
- 3-hydroxynonanoyl-[ACP] [cytosol] + 6.61376e-11 prot_P49327 [extracellular] -> (2E)-nonenoyl-[ACP] [cytosol] + H2O [cytosol]. (No1), encoded by FASN.
- (2E)-nonenoyl-[ACP] [cytosol] + H+ [cytosol] + NADPH [cytosol] + 8.05854e-07 prot_P49327 [extracellular] -> NADP+ [cytosol] + nonanoyl-[ACP] [cytosol]. (No1), encoded by FASN.
- malonyl-[ACP] [cytosol] + nonanoyl-[ACP] [cytosol] + 6.61376e-11 prot_P49327 [extracellular] -> [ACP] [cytosol] + 3-oxoundecanoyl-[ACP] [cytosol] + CO2 [cytosol]. (No1), encoded by FASN.
- 3-oxoundecanoyl-[ACP] [cytosol] + H+ [cytosol] + NADPH [cytosol] + 8.05854e-07 prot_P49327 [extracellular] -> 3-hydroxyundecanoyl-[ACP] [cytosol] + NADP+ [cytosol]. (No1), encoded by FASN.
- 3-hydroxyundecanoyl-[ACP] [cytosol] + 6.61376e-11 prot_P49327 [extracellular] -> (2E)-undecenoyl-[ACP] [cytosol] + H2O [cytosol]. (No1), encoded by FASN.
- (2E)-undecenoyl-[ACP] [cytosol] + H+ [cytosol] + NADPH [cytosol] + 8.05854e-07 prot_P49327 [extracellular] -> NADP+ [cytosol] + undecanoyl-[ACP] [cytosol]. (No1), encoded by FASN.
- malonyl-[ACP] [cytosol] + undecanoyl-[ACP] [cytosol] + 6.61376e-11 prot_P49327 [extracellular] -> [ACP] [cytosol] + 3-oxotridecanoyl-[ACP] [cytosol] + CO2 [cytosol]. (No1), encoded by FASN.
- 3-oxotridecanoyl-[ACP] [cytosol] + H+ [cytosol] + NADPH [cytosol] + 8.05854e-07 prot_P49327 [extracellular] -> 3-hydroxytridecanoyl-[ACP] [cytosol] + NADP+ [cytosol]. (No1), encoded by FASN.
- 3-hydroxytridecanoyl-[ACP] [cytosol] + 6.61376e-11 prot_P49327 [extracellular] -> (2E)-tridecenoyl-[ACP] [cytosol] + H2O [cytosol]. (No1), encoded by FASN.
- (2E)-tridecenoyl-[ACP] [cytosol] + H+ [cytosol] + NADPH [cytosol] + 8.05854e-07 prot_P49327 [extracellular] -> NADP+ [cytosol] + tridecanoyl-[ACP] [cytosol]. (No1), encoded by FASN.
- malonyl-[ACP] [cytosol] + tridecanoyl-[ACP] [cytosol] + 6.61376e-11 prot_P49327 [extracellular] -> [ACP] [cytosol] + 3-oxopentadecanoyl-[ACP] [cytosol] + CO2 [cytosol]. (No1), encoded by FASN.
- 3-oxopentadecanoyl-[ACP] [cytosol] + H+ [cytosol] + NADPH [cytosol] + 8.05854e-07 prot_P49327 [extracellular] -> 3-hydroxypentadecanoyl-[ACP] [cytosol] + NADP+ [cytosol]. (No1), encoded by FASN.
- 3-hydroxypentadecanoyl-[ACP] [cytosol] + 6.61376e-11 prot_P49327 [extracellular] -> (2E)-pentadecenoyl-[ACP] [cytosol] + H2O [cytosol]. (No1), encoded by FASN.
- (2E)-pentadecenoyl-[ACP] [cytosol] + H+ [cytosol] + NADPH [cytosol] + 8.05854e-07 prot_P49327 [extracellular] -> NADP+ [cytosol] + pentadecanoyl-[ACP] [cytosol]. (No1), encoded by FASN.
- malonyl-[ACP] [cytosol] + pentadecanoyl-[ACP] [cytosol] + 6.61376e-11 prot_P49327 [extracellular] -> [ACP] [cytosol] + 3-oxoheptadecanoyl-[ACP] [cytosol] + CO2 [cytosol]. (No1), encoded by FASN.
- 3-oxoheptadecanoyl-[ACP] [cytosol] + H+ [cytosol] + NADPH [cytosol] + 8.05854e-07 prot_P49327 [extracellular] -> 3-hydroxyheptadecanoyl-[ACP] [cytosol] + NADP+ [cytosol]. (No1), encoded by FASN.
- 3-hydroxyheptadecanoyl-[ACP] [cytosol] + 6.61376e-11 prot_P49327 [extracellular] -> (2E)-heptadecenoyl-[ACP] [cytosol] + H2O [cytosol]. (No1), encoded by FASN.
- (2E)-heptadecenoyl-[ACP] [cytosol] + H+ [cytosol] + NADPH [cytosol] + 8.05854e-07 prot_P49327 [extracellular] -> heptadecanoyl-[ACP] [cytosol] + NADP+ [cytosol]. (No1), encoded by FASN.